One subsystem of 1122984.13 (emmamglass/PATHGENN), a genome-scale metabolic model of Prevotella intermedia ATCC 25611 = DSM 20706: 15 reactions and 11 genes.
The model file names no subsystems; reactions are grouped by the subsystem or pathway that their identifiers have in BiGG, VMH, KEGG or MetaCyc, so a group may be only a fragment of its pathway.
Gene identifiers with a prefix, such as pit:PIN17_A1938, appear to be sequence matches in KEGG and can belong to other species.

1. Phsophatidyl-L-serine carboxy-lyase, EC 4.1.1.65
   ps_BS + H+ ⇌ Phosphatidylethanolamine + CO2  (cytosol)
   Genes: pit:PIN17_A1938

2. S-Adenosyl-L-methionine:phosphatidylethanolamine N-methyltransferase, EC 2.1.1.17
   S-Adenosyl-L-methionine + Phosphatidylethanolamine ⇌ Phosphatidyl-N-methylethanolamine + S-Adenosyl-homocysteine + H+  (cytosol)
   Genes: sva:SVA_2165 or pit:PIN17_A1467

3. S-Adenosyl-L-Methionine:Phosphatidyl-N-Dimethylethanolamine N-Methyltransferase, EC 2.1.1.71
   Phosphatidyl-N-dimethylethanolamine + S-Adenosyl-L-methionine ⇌ Lecithin + S-Adenosyl-homocysteine + H+  (cytosol)
   Genes: sva:SVA_2165 or pit:PIN17_A1467

4. Phosphatidyl-N-Methylethanolamine N-Methyltransferase, EC 2.1.1.71
   S-Adenosyl-L-methionine + Phosphatidyl-N-methylethanolamine ⇌ S-Adenosyl-homocysteine + H+ + Phosphatidyl-N-dimethylethanolamine  (cytosol)
   Genes: sva:SVA_2165 or pit:PIN17_A1467

5. CTP:phosphatidate cytidyltransferase, EC 2.7.7.41
   1,2-diacyl-sn-glycerol 3-phosphate + CTP ⇌ PPi + CDP-diacylglycerol  (cytosol)
   Genes: pit:PIN17_A0052

6. CDPdiacylglycerol:sn-glycerol-3-phosphate 3-phosphatidyltransferase, EC 2.7.8.5
   Glycerol-3-phosphate + CDP-diacylglycerol ⇌ Phosphatidylglycerophosphate + CMP + H+  (cytosol)
   Genes: air:NCTC12972_00753

7. Phosphatidylglycerophosphate phosphohydrolase, EC 3.1.3.27
   H2O + Phosphatidylglycerophosphate ⇌ Phosphate + Phosphatidylglycerol  (cytosol)
   Genes: pit:PIN17_A0288

8. cardiolipin synthase, EC 2.7.8.-
   2 Phosphatidylglycerol ⇌ Glycerol + Cardiolipin  (cytosol)
   Genes: pit:PIN17_A1817 or pit:PIN17_A1006

9. 1.1.1.8-RXN, EC 1.1.1.94
   NAD + Glycerol-3-phosphate ⇌ NADH + H+ + Glycerone-phosphate  (cytosol)
   Genes: pit:PIN17_A1111

10. Glycerol-3-Phosphate Dehydrogenase (Nad(P)+)-(Nadp), EC 1.1.1.94
   NADP + Glycerol-3-phosphate ⇌ NADPH + H+ + Glycerone-phosphate  (cytosol)
   Genes: pit:PIN17_A1111

11. L-2-Lysophosphatidylethanolamine aldehydohydrolase, EC 3.1.1.5
   L-1-Lysophosphatidylethanolamine + H2O ⇌ Glycerophosphoethanolamine + Carboxylic acid + H+  (cytosol)
   Genes: gai:IMCC3135_25225

12. 1-Acyl-sn-glycero-3-phosphoethanolamine aldehydohydrolase, EC 3.1.1.5
   L-2-Lysophosphatidylethanolamine + H2O ⇌ Carboxylic acid + H+ + Glycerophosphoethanolamine  (cytosol)
   Genes: gai:IMCC3135_25225

13. 2-Lysophosphatidylcholine Acylhydrolase, EC 3.1.1.5
   2-Lysolecithin + H2O ⇌ Carboxylic acid + H+ + Glycerophosphocholine  (cytosol)
   Genes: gai:IMCC3135_25225

14. 2-Acyl-sn-glycero-3-phosphocholine acylhydrolase, EC 3.1.1.5
   3-Lysolecithin + H2O ⇌ Glycerophosphocholine + Fatty acid + H+  (cytosol)
   Genes: gai:IMCC3135_25225

15. Cholinephosphate Cytidylyltransferase, EC 2.7.7.15
   Phosphocholine + CTP ⇌ CDPcholine + PPi  (cytosol)
   Genes: pit:PIN17_A0659

Genes: air:NCTC12972_00753, pit:PIN17_A1938, sva:SVA_2165, pit:PIN17_A1467, pit:PIN17_A0052, pit:PIN17_A1111, gai:IMCC3135_25225, pit:PIN17_A0288, pit:PIN17_A1817, pit:PIN17_A1006, pit:PIN17_A0659

Subsystem: Glycerophospholipid metabolism